EMBL GEMs Lactonifactor longoviformis DSM 17459: Butanoate metabolism
Organism: Lactonifactor longoviformis DSM 17459
4 reactions and 6 genes.
The model file names no subsystems; reactions are grouped by the subsystem or pathway that their identifiers have in BiGG, VMH, KEGG or MetaCyc, so a group may be only a fragment of its pathway.

1. R R  butanediol dehydrogenase (BTDD_RR), EC 1.1.1.4
   NAD+ + R R 2 3 Butanediol <-> H+ + NADH + R Acetoin  (cytosol)
   Genes: WP_072850437.1 or WP_072853404.1

2. Butyrate kinase (BUTKr), EC 2.7.2.7
   ATP + Butyrate (n-C4:0) -> ADP + Butanoyl phosphate  (cytosol)
   Genes: WP_072851833.1 or WP_072854341.1

3. Phosphate butyryltransferase (PBUTT), EC 2.3.1.19
   Butanoyl-CoA + Phosphate <-> CoA + Butanoyl phosphate  (cytosol)
   Genes: WP_072851834.1 or WP_072854340.1

4. HCO3 equilibration reaction (HCO3E), EC 4.2.1.1
   CO2 + H2O <-> H+ + Bicarbonate  (cytosol)
   Genes: none (spontaneous)